Pathway: Linoleic acid metabolism - Serratia fonticola DSM 4576
KEGG pathway sfw00591
Organism: Serratia fonticola DSM 4576 (Prokaryotes > Bacteria > Enterobacteria > Serratia)
The steps and any description are KEGG's general ones. This genome's genes are matched to them by orthology.
Class: Metabolism > Lipid metabolism

[Reactions]
* Phosphatidylcholine => Linoleate. Phosphatidylcholine + H2O <=> 1-Acyl-sn-glycero-3-phosphocholine + Linoleate (R07064, EC 3.1.1.4). Catalysed by phospholipase A1/A2: WN53_09385.
* Linoleate => (6Z,9Z,12Z)-Octadecatrienoic acid. Linoleate + 2 Reduced ferredoxin + Oxygen + 2 H+ <=> (6Z,9Z,12Z)-Octadecatrienoic acid + 2 Oxidized ferredoxin + 2 H2O (R07063, EC 1.14.19.46). Catalysed by sn-1 linoleoyl-lipid 6-desaturase: WN53_23625, WN53_23630.
